Metabolic pathways - Sphingomonas changnyeongensis (part 3 of 6)
KEGG pathway schy01100
Organism: Sphingomonas changnyeongensis (Prokaryotes > Bacteria > Alphaproteobacteria > Sphingomonas)
Genes are placed on KEGG's reference pathway by orthology. The organism may not use every step.

[Lysine biosynthesis, succinyl-DAP pathway, aspartate => lysine (module M00016, partly present)]
(3) L-Aspartate 4-semialdehyde <=> (2S,4S)-4-Hydroxy-2,3,4,5-tetrahydrodipicolinate. L-Aspartate 4-semialdehyde + Pyruvate <=> (2S,4S)-4-Hydroxy-2,3,4,5-tetrahydrodipicolinate + H2O (R10147, EC 4.3.3.7). Catalysed by 4-hydroxy-tetrahydrodipicolinate synthase: GVO57_12715, GVO57_13425.
(4) (2S,4S)-4-Hydroxy-2,3,4,5-tetrahydrodipicolinate <=> 2,3,4,5-Tetrahydrodipicolinate. Reaction R04198 or R04199. No gene is listed for this step.
(5) 2,3,4,5-Tetrahydrodipicolinate <=> N-Succinyl-2-L-amino-6-oxoheptanedioate. Succinyl-CoA + 2,3,4,5-Tetrahydrodipicolinate + H2O <=> CoA + N-Succinyl-2-L-amino-6-oxoheptanedioate (R04365, EC 2.3.1.117). Catalysed by 2,3,4,5-tetrahydropyridine-2,6-dicarboxylate N-succinyltransferase: dapD (GVO57_05170).
(6) N-Succinyl-2-L-amino-6-oxoheptanedioate <=> N-Succinyl-LL-2,6-diaminoheptanedioate. N-Succinyl-LL-2,6-diaminoheptanedioate + 2-Oxoglutarate <=> N-Succinyl-2-L-amino-6-oxoheptanedioate + L-Glutamate (R04475, EC 2.6.1.17). Catalysed by acetylornithine/N-succinyldiaminopimelate aminotransferase: GVO57_08960.
(7) N-Succinyl-LL-2,6-diaminoheptanedioate <=> LL-2,6-Diaminoheptanedioate. N-Succinyl-LL-2,6-diaminoheptanedioate + H2O <=> Succinate + LL-2,6-Diaminoheptanedioate (R02734, EC 3.5.1.18). Catalysed by succinyl-diaminopimelate desuccinylase: dapE (GVO57_09150).
(8) LL-2,6-Diaminoheptanedioate <=> meso-2,6-Diaminoheptanedioate (R02735, EC 5.1.1.7). Catalysed by diaminopimelate epimerase: GVO57_09095.
(9) meso-2,6-Diaminoheptanedioate <=> L-Lysine. meso-2,6-Diaminoheptanedioate <=> L-Lysine + CO2 (R00451, EC 4.1.1.20). Catalysed by diaminopimelate decarboxylase: lysA (GVO57_05150), GVO57_09950.

[Heme biosynthesis, plants and bacteria, glutamate => heme (module M00121, partly present)]
(1) L-Glutamate <=> L-Glutamyl-tRNA(Glu). tRNA(Glu) + L-Glutamate + ATP <=> L-Glutamyl-tRNA(Glu) + Diphosphate + AMP (R05578, EC 6.1.1.17). Catalysed by glutamyl-tRNA synthetase: GVO57_04205, GVO57_11365.
(2) L-Glutamyl-tRNA(Glu) <=> (S)-4-Amino-5-oxopentanoate. Reaction R04109. No gene is listed for this step.
(3) (S)-4-Amino-5-oxopentanoate <=> 5-Aminolevulinate. Reaction R02272. No gene is listed for this step.
(4) 5-Aminolevulinate <=> Porphobilinogen. 2 5-Aminolevulinate <=> Porphobilinogen + 2 H2O (R00036, EC 4.2.1.24). Catalysed by porphobilinogen synthase: hemB (GVO57_12110).
(5) Porphobilinogen <=> Hydroxymethylbilane. 4 Porphobilinogen + H2O <=> Hydroxymethylbilane + 4 Ammonia (R00084, EC 2.5.1.61). Catalysed by hydroxymethylbilane synthase: hemC (GVO57_04345).
(6) Hydroxymethylbilane <=> Uroporphyrinogen III. Hydroxymethylbilane <=> Uroporphyrinogen III + H2O (R03165, EC 4.2.1.75). Catalysed by uroporphyrinogen-III synthase: GVO57_04340.
(7) Uroporphyrinogen III <=> Coproporphyrinogen III. Uroporphyrinogen III <=> Coproporphyrinogen III + 4 CO2 (R03197, EC 4.1.1.37). Catalysed by uroporphyrinogen decarboxylase: GVO57_03390.
(8) Coproporphyrinogen III <=> Protoporphyrinogen IX. Coproporphyrinogen III + 2 S-Adenosyl-L-methionine <=> Protoporphyrinogen IX + 2 CO2 + 2 L-Methionine + 2 5'-Deoxyadenosine (R06895, EC 1.3.98.3). Catalysed by oxygen-independent coproporphyrinogen III oxidase: hemN (GVO57_10585).
(9) Protoporphyrinogen IX <=> Protoporphyrin. Protoporphyrinogen IX + 3 Acceptor <=> Protoporphyrin + 3 Reduced acceptor (R12605, EC 1.3.99.-). Catalysed by protoporphyrinogen IX oxidase: GVO57_03385.
(10) Protoporphyrin <=> Heme. Protoporphyrin + Fe2+ <=> Heme + 2 H+ (R00310, EC 4.98.1.1). Catalysed by protoporphyrin/coproporphyrin ferrochelatase: GVO57_09885.

[Pimeloyl-ACP biosynthesis, BioC-BioH pathway, malonyl-ACP => pimeloyl-ACP (module M00572, partly present)]
(1) Malonyl-[acyl-carrier protein] <=> Malonyl-[acp] methyl ester. Reaction R09543. No gene is listed for this step.
(2) Malonyl-[acp] methyl ester <=> 3-Ketoglutaryl-[acp] methyl ester. Malonyl-[acp] methyl ester + Malonyl-[acyl-carrier protein] <=> 3-Ketoglutaryl-[acp] methyl ester + CO2 + Acyl-carrier protein (R10115, EC 2.3.1.179). Catalysed by 3-oxoacyl-[acyl-carrier-protein] synthase II: fabF.
(3) 3-Ketoglutaryl-[acp] methyl ester <=> 3-Hydroxyglutaryl-[acp] methyl ester. 3-Ketoglutaryl-[acp] methyl ester + NADPH + H+ <=> 3-Hydroxyglutaryl-[acp] methyl ester + NADP+ (R10116, EC 1.1.1.100). Catalysed by 3-oxoacyl-[acyl-carrier protein] reductase: fabG, GVO57_13460.
(4) 3-Hydroxyglutaryl-[acp] methyl ester <=> Enoylglutaryl-[acp] methyl ester. 3-Hydroxyglutaryl-[acp] methyl ester <=> Enoylglutaryl-[acp] methyl ester + H2O (R10117, EC 4.2.1.59). Catalysed by 3-hydroxyacyl-[acyl-carrier-protein] dehydratase: fabZ.
(5) Enoylglutaryl-[acp] methyl ester <=> Glutaryl-[acp] methyl ester. Enoylglutaryl-[acp] methyl ester + NADPH + H+ <=> Glutaryl-[acp] methyl ester + NADP+ (R10118, EC 1.3.1.10). Catalysed by enoyl-[acyl-carrier protein] reductase I: fabI.
(6) Glutaryl-[acp] methyl ester <=> 3-Ketopimeloyl-[acp] methyl ester. Glutaryl-[acp] methyl ester + Malonyl-[acyl-carrier protein] <=> 3-Ketopimeloyl-[acp] methyl ester + CO2 + Acyl-carrier protein (R10119, EC 2.3.1.179). Catalysed by 3-oxoacyl-[acyl-carrier-protein] synthase II: fabF.
(7) 3-Ketopimeloyl-[acp] methyl ester <=> 3-Hydroxypimeloyl-[acp] methyl ester. 3-Ketopimeloyl-[acp] methyl ester + NADPH + H+ <=> 3-Hydroxypimeloyl-[acp] methyl ester + NADP+ (R10120, EC 1.1.1.100). Catalysed by 3-oxoacyl-[acyl-carrier protein] reductase: fabG, GVO57_13460.
(8) 3-Hydroxypimeloyl-[acp] methyl ester <=> Enoylpimeloyl-[acp] methyl ester. 3-Hydroxypimeloyl-[acp] methyl ester <=> Enoylpimeloyl-[acp] methyl ester + H2O (R10121, EC 4.2.1.59). Catalysed by 3-hydroxyacyl-[acyl-carrier-protein] dehydratase: fabZ.
(9) Enoylpimeloyl-[acp] methyl ester <=> Pimeloyl-[acyl-carrier protein] methyl ester. Enoylpimeloyl-[acp] methyl ester + NADPH + H+ <=> Pimeloyl-[acyl-carrier protein] methyl ester + NADP+ (R10122, EC 1.3.1.10). Catalysed by enoyl-[acyl-carrier protein] reductase I: fabI.
(10) Pimeloyl-[acyl-carrier protein] methyl ester <=> Pimeloyl-[acyl-carrier protein]. Reaction R09725. No gene is listed for this step.

[Methionine biosynthesis, aspartate => homoserine => methionine (module M00017, partly present)]
(1) L-Aspartate <=> 4-Phospho-L-aspartate. Reaction R00480 (GVO57_13865), as in step 1 of module M00016.
(2) 4-Phospho-L-aspartate <=> L-Aspartate 4-semialdehyde. Reaction R02291 (GVO57_08345), as in step 2 of module M00016.
(3) L-Aspartate 4-semialdehyde <=> L-Homoserine. L-Homoserine + NAD+ <=> L-Aspartate 4-semialdehyde + NADH + H+ (R01773, EC 1.1.1.3). Catalysed by homoserine dehydrogenase: GVO57_04580. Alternatively: L-Homoserine + NADP+ <=> L-Aspartate 4-semialdehyde + NADPH + H+ (R01775, EC 1.1.1.3). Catalysed by homoserine dehydrogenase: GVO57_04580.
(4) L-Homoserine <=> O-Succinyl-L-homoserine. Succinyl-CoA + L-Homoserine <=> CoA + O-Succinyl-L-homoserine (R01777, EC 2.3.1.46). Catalysed by homoserine O-acetyltransferase/O-succinyltransferase: GVO57_04370, GVO57_11325.
(5) O-Succinyl-L-homoserine <=> L-Cystathionine. Reaction R03260. No gene is listed for this step.
(6) From the product of step 3: L-Homoserine <=> O-Phospho-L-homoserine. Reaction R01771. No gene is listed for this step.
(7) O-Phospho-L-homoserine <=> L-Cystathionine. Reaction R13363. No gene is listed for this step.
(8) L-Cystathionine <=> L-Homocysteine. L-Cystathionine + H2O <=> L-Homocysteine + Ammonia + Pyruvate (R01286, EC 4.4.1.13). Catalysed by cysteine-S-conjugate beta-lyase: metC (GVO57_01945).
(9) L-Homocysteine <=> L-Methionine. 5-Methyltetrahydrofolate + L-Homocysteine <=> Tetrahydrofolate + L-Methionine (R00946, EC 2.1.1.13). Catalysed by 5-methyltetrahydrofolate--homocysteine methyltransferase: GVO57_11265, metH (GVO57_11275).

[Siroheme biosynthesis, glutamyl-tRNA => siroheme (module M00846, partly present)]
(1) L-Glutamyl-tRNA(Glu) <=> (S)-4-Amino-5-oxopentanoate. Reaction R04109. No gene is listed for this step.
(2) (S)-4-Amino-5-oxopentanoate <=> 5-Aminolevulinate. Reaction R02272. No gene is listed for this step.
(3) 5-Aminolevulinate <=> Porphobilinogen. Reaction R00036 (hemB), as in step 4 of module M00121.
(4) Porphobilinogen <=> Hydroxymethylbilane. Reaction R00084 (hemC), as in step 5 of module M00121.
(5) Hydroxymethylbilane <=> Uroporphyrinogen III. Reaction R03165 (GVO57_04340), as in step 6 of module M00121.
(6) Uroporphyrinogen III <=> Precorrin 2. 2 S-Adenosyl-L-methionine + Uroporphyrinogen III <=> 2 S-Adenosyl-L-homocysteine + Precorrin 2 (R03194, EC 2.1.1.107). Catalysed by uroporphyrin-III C-methyltransferase / precorrin-2 dehydrogenase / sirohydrochlorin ferrochelatase: GVO57_05145; uroporphyrin-III C-methyltransferase: cobA (GVO57_08760).
(7) Precorrin 2 <=> Sirohydrochlorin. Precorrin 2 + NAD+ <=> Sirohydrochlorin + NADH + H+ (R03947, EC 1.3.1.76). Catalysed by uroporphyrin-III C-methyltransferase / precorrin-2 dehydrogenase / sirohydrochlorin ferrochelatase: GVO57_05145.
(8) Sirohydrochlorin <=> Siroheme. Siroheme + 2 H+ <=> Fe2+ + Sirohydrochlorin (R02864, EC 4.99.1.4). Catalysed by uroporphyrin-III C-methyltransferase / precorrin-2 dehydrogenase / sirohydrochlorin ferrochelatase: GVO57_05145.

[UDP-MurNAc biosynthesis, Fru-6P => UDP-MurNAc (module M00995, partly present)]
(1) D-Fructose 6-phosphate <=> D-Glucosamine 6-phosphate. Reaction R00768 (glmS, GVO57_10900), as in step 1 of module M00909.
(2) D-Glucosamine 6-phosphate <=> alpha-D-Glucosamine 1-phosphate. Reaction R02060 (GVO57_10155), as in step 2 of module M00909.
(3) alpha-D-Glucosamine 1-phosphate <=> N-Acetyl-alpha-D-glucosamine 1-phosphate. Reaction R05332 (glmU), as in step 3 of module M00909.
(4) N-Acetyl-alpha-D-glucosamine 1-phosphate <=> UDP-N-acetyl-alpha-D-glucosamine. Reaction R00416 (glmU), as in step 4 of module M00909.
(5) UDP-N-acetyl-alpha-D-glucosamine <=> UDP-N-acetyl-3-(1-carboxyvinyl)-D-glucosamine. Reaction R00660. No gene is listed for this step.
(6) UDP-N-acetyl-3-(1-carboxyvinyl)-D-glucosamine <=> UDP-N-acetylmuramate. UDP-N-acetylmuramate + NAD+ <=> UDP-N-acetyl-3-(1-carboxyvinyl)-D-glucosamine + NADH + H+ (R03191, EC 1.3.1.98). Catalysed by UDP-N-acetylmuramate dehydrogenase: murB (GVO57_00550). Alternatively: UDP-N-acetylmuramate + NADP+ <=> UDP-N-acetyl-3-(1-carboxyvinyl)-D-glucosamine + NADPH + H+ (R03192, EC 1.3.1.98). Catalysed by UDP-N-acetylmuramate dehydrogenase: murB.

[Tryptophan biosynthesis, chorismate => tryptophan (module M00023, partly present)]
(1) Chorismate <=> Anthranilate. Chorismate + Ammonia <=> Anthranilate + Pyruvate + H2O (R00985, EC 4.1.3.27). Catalysed by anthranilate synthase component I: GVO57_11320; anthranilate synthase component II: GVO57_11330. Alternatively: Chorismate + L-Glutamine <=> Anthranilate + Pyruvate + L-Glutamate (R00986, EC 4.1.3.27). Catalysed by anthranilate synthase component I: GVO57_11320; anthranilate synthase component II: GVO57_11330.
(2) Anthranilate <=> N-(5-Phospho-D-ribosyl)anthranilate. N-(5-Phospho-D-ribosyl)anthranilate + Diphosphate <=> Anthranilate + 5-Phospho-alpha-D-ribose 1-diphosphate (R01073, EC 2.4.2.18). Catalysed by anthranilate phosphoribosyltransferase: trpD (GVO57_11335).
(3) N-(5-Phospho-D-ribosyl)anthranilate <=> 1-(2-Carboxyphenylamino)-1-deoxy-D-ribulose 5-phosphate. Reaction R03509. No gene is listed for this step.
(4) 1-(2-Carboxyphenylamino)-1-deoxy-D-ribulose 5-phosphate <=> Indoleglycerol phosphate. 1-(2-Carboxyphenylamino)-1-deoxy-D-ribulose 5-phosphate <=> Indoleglycerol phosphate + CO2 + H2O (R03508, EC 4.1.1.48). Catalysed by indole-3-glycerol phosphate synthase: trpC (GVO57_11340).
(5) Indoleglycerol phosphate <=> L-Tryptophan. L-Serine + Indoleglycerol phosphate <=> L-Tryptophan + D-Glyceraldehyde 3-phosphate + H2O (R02722, EC 4.2.1.20). Catalysed by tryptophan synthase alpha chain: GVO57_12585; tryptophan synthase beta chain: trpB (GVO57_12580).

[Tyrosine degradation, tyrosine => homogentisate (module M00044, partly present)]
(1) L-Tyrosine <=> 3-(4-Hydroxyphenyl)pyruvate. L-Tyrosine + 2-Oxoglutarate <=> 3-(4-Hydroxyphenyl)pyruvate + L-Glutamate (R00734, EC 2.6.1.1, 2.6.1.9). Catalysed by aspartate aminotransferase: GVO57_01300; histidinol-phosphate aminotransferase: GVO57_06805.
(2) 3-(4-Hydroxyphenyl)pyruvate <=> Homogentisate. 3-(4-Hydroxyphenyl)pyruvate + Oxygen <=> Homogentisate + CO2 (R02521, EC 1.13.11.27). Catalysed by 4-hydroxyphenylpyruvate dioxygenase: hppD (GVO57_02240).
(3) Homogentisate <=> 4-Maleylacetoacetate. Homogentisate + Oxygen <=> 4-Maleylacetoacetate (R02519, EC 1.13.11.5). Catalysed by homogentisate 1,2-dioxygenase: GVO57_02245.
(4) 4-Maleylacetoacetate <=> 4-Fumarylacetoacetate (R03181, EC 5.2.1.2). Catalysed by maleylacetoacetate isomerase: maiA (GVO57_01845).
(5) 4-Fumarylacetoacetate <=> Acetoacetate + Fumarate. Acetoacetate + Fumarate <=> 4-Fumarylacetoacetate + H2O (R01364, EC 3.7.1.2). Catalysed by fumarylacetoacetate (FAA) hydrolase: GVO57_02250.

[Pyrimidine deoxyribonucleotide biosynthesis, UDP => dTTP (module M00938, partly present)]
(1) UDP <=> dUDP. Reaction R02018 (GVO57_03560, GVO57_03580), as in step 7 of module M00053.
(2) dUDP <=> dUTP. Reaction R02331 (GVO57_12670), as in step 8 of module M00053.
(3) dUTP <=> dUMP. Reaction R02100. No gene is listed for this step.
(4) dUMP <=> dTMP. dUMP + 5,10-Methylenetetrahydrofolate <=> Dihydrofolate + dTMP (R02101, EC 2.1.1.45). Catalysed by thymidylate synthase: thyA (GVO57_06830).
(5) dTMP <=> dTDP. ATP + dTMP <=> ADP + dTDP (R02094, EC 2.7.4.9). Catalysed by dTMP kinase: GVO57_10505.
(6) dTDP <=> dTTP. ATP + dTDP <=> ADP + dTTP (R02093, EC 2.7.4.6). Catalysed by nucleoside-diphosphate kinase: GVO57_12670.

[Ornithine-ammonia cycle (module M00978, partly present)]
(1) Ammonia <=> L-Glutamine. ATP + L-Glutamate + Ammonia <=> ADP + Orthophosphate + L-Glutamine (R00253, EC 6.3.1.2). Catalysed by glutamine synthetase: glnA (GVO57_07740).
(2) L-Glutamine <=> Carbamoyl phosphate. 2 ATP + L-Glutamine + HCO3- + H2O <=> 2 ADP + Orthophosphate + L-Glutamate + Carbamoyl phosphate (R00575, EC 6.3.5.5). Catalysed by carbamoyl-phosphate synthase large subunit: carB (GVO57_09575); carbamoyl-phosphate synthase small subunit: carA (GVO57_09570).
(3) Carbamoyl phosphate <=> L-Citrulline. Reaction R01398 (argF), as in step 1 of module M00844.
(4) L-Citrulline <=> N-(L-Arginino)succinate. Reaction R01954 (GVO57_04625), as in step 2 of module M00844.
(5) N-(L-Arginino)succinate <=> L-Arginine. Reaction R01086 (argH), as in step 3 of module M00844.
(6) L-Arginine <=> CO2 + Ammonia. Reaction R13308. No gene is listed for this step.

[Methylcitrate cycle (module M00982, partly present)]
(1) Oxaloacetate + Propanoyl-CoA <=> 2-Methylcitrate. Reaction R00931. No gene is listed for this step.
(2) 2-Methylcitrate <=> 2-Methyl-trans-aconitate. Reaction R11263. No gene is listed for this step.
(3) 2-Methyl-trans-aconitate <=> (Z)-But-2-ene-1,2,3-tricarboxylate. Reaction R11264. No gene is listed for this step.
(4) (Z)-But-2-ene-1,2,3-tricarboxylate <=> (2S,3R)-3-Hydroxybutane-1,2,3-tricarboxylate. (2S,3R)-3-Hydroxybutane-1,2,3-tricarboxylate <=> (Z)-But-2-ene-1,2,3-tricarboxylate + H2O (R04425, EC 4.2.1.99). Catalysed by aconitate hydratase A / 2-methylisocitrate dehydratase: acnA.
(5) (2S,3R)-3-Hydroxybutane-1,2,3-tricarboxylate <=> Succinate. (2S,3R)-3-Hydroxybutane-1,2,3-tricarboxylate <=> Pyruvate + Succinate (R00409, EC 4.1.3.30). Catalysed by isocitrate/methylisocitrate lyase: aceA.
(6) Succinate <=> Fumarate. Reaction R02164 (GVO57_04795, sdhB, sdhC, sdhD), as in step 5 of module M00011.
(7) Fumarate <=> (S)-Malate. Reaction R01082 (GVO57_03555, fumC), as in step 6 of module M00011.
(8) (S)-Malate <=> Oxaloacetate. Reaction R00342 (mdh), as in step 6 of module M00012.

[Ornithine biosynthesis, glutamate => ornithine (module M00028, partly present)]
(1) L-Glutamate <=> N-Acetyl-L-glutamate. Acetyl-CoA + L-Glutamate <=> CoA + N-Acetyl-L-glutamate (R00259, EC 2.3.1.1). Catalysed by glutamate N-acetyltransferase / amino-acid N-acetyltransferase: argJ (GVO57_11880).
(2) N-Acetyl-L-glutamate <=> N-Acetyl-L-glutamate 5-phosphate. ATP + N-Acetyl-L-glutamate <=> ADP + N-Acetyl-L-glutamate 5-phosphate (R02649, EC 2.7.2.8). Catalysed by acetylglutamate kinase: argB (GVO57_04685).
(3) N-Acetyl-L-glutamate 5-phosphate <=> N-Acetyl-L-glutamate 5-semialdehyde. Reaction R03443. No gene is listed for this step.
(4) N-Acetyl-L-glutamate 5-semialdehyde <=> N-Acetylornithine. N-Acetylornithine + 2-Oxoglutarate <=> N-Acetyl-L-glutamate 5-semialdehyde + L-Glutamate (R02283, EC 2.6.1.11). Catalysed by acetylornithine/N-succinyldiaminopimelate aminotransferase: GVO57_08960.
(5) N-Acetylornithine <=> L-Ornithine. N-Acetylornithine + L-Glutamate <=> L-Ornithine + N-Acetyl-L-glutamate (R02282, EC 2.3.1.35). Catalysed by glutamate N-acetyltransferase / amino-acid N-acetyltransferase: argJ.

[Glucuronate degradation, glucuronate => pyruvate + glyceraldehyde-3P (module M00061, partly present)]
(1) D-Glucuronate <=> D-Fructuronate (R01482, EC 5.3.1.12). Catalysed by glucuronate isomerase: uxaC (GVO57_10225).
(2) D-Fructuronate <=> D-Mannonate. D-Mannonate + NAD+ <=> D-Fructuronate + NADH + H+ (R02454, EC 1.1.1.57). Catalysed by fructuronate reductase: GVO57_10235.
(3) D-Mannonate <=> 2-Dehydro-3-deoxy-D-gluconate. Reaction R05606. No gene is listed for this step.
(4) 2-Dehydro-3-deoxy-D-gluconate <=> 2-Dehydro-3-deoxy-6-phospho-D-gluconate. ATP + 2-Dehydro-3-deoxy-D-gluconate <=> ADP + 2-Dehydro-3-deoxy-6-phospho-D-gluconate (R01541, EC 2.7.1.45). Catalysed by 2-dehydro-3-deoxygluconokinase: GVO57_13250.
(5) 2-Dehydro-3-deoxy-6-phospho-D-gluconate <=> Pyruvate + D-Glyceraldehyde 3-phosphate. 2-Dehydro-3-deoxy-6-phospho-D-gluconate <=> D-Glyceraldehyde 3-phosphate + Pyruvate (R05605, EC 4.1.2.14). Catalysed by 2-dehydro-3-deoxyphosphogluconate aldolase / (4S)-4-hydroxy-2-oxoglutarate aldolase: eda (GVO57_07135).

[ADP-LDmanHep biosynthesis, sedoheptulose-7P => ADP-LDmanHep (module M00064, partly present)]
(1) Sedoheptulose 7-phosphate <=> D-glycero-beta-D-manno-Heptose 7-phosphate (R05645, EC 5.3.1.28). Catalysed by D-sedoheptulose 7-phosphate isomerase: GVO57_04440.
(2) D-glycero-beta-D-manno-Heptose 7-phosphate <=> D-glycero-beta-D-manno-Heptose 1,7-bisphosphate. Reaction R05646. No gene is listed for this step.
(3) D-glycero-beta-D-manno-Heptose 1,7-bisphosphate <=> D-glycero-beta-D-manno-Heptose 1-phosphate. D-glycero-beta-D-manno-Heptose 1,7-bisphosphate + H2O <=> D-glycero-beta-D-manno-Heptose 1-phosphate + Orthophosphate (R05647, EC 3.1.3.82). Catalysed by D-glycero-D-manno-heptose 1,7-bisphosphate phosphatase: gmhB (GVO57_04430).
(4) D-glycero-beta-D-manno-Heptose 1-phosphate <=> ADP-D-glycero-beta-D-manno-heptose. ATP + D-glycero-beta-D-manno-Heptose 1-phosphate <=> Diphosphate + ADP-D-glycero-beta-D-manno-heptose (R05644, EC 2.7.7.70). Catalysed by D-glycero-beta-D-manno-heptose 1-phosphate adenylyltransferase: GVO57_04435.
(5) ADP-D-glycero-beta-D-manno-heptose <=> ADP-L-glycero-beta-D-manno-heptose (R05176, EC 5.1.3.20). Catalysed by ADP-L-glycero-D-manno-heptose 6-epimerase: rfaD (GVO57_04445).

[Histidine degradation, histidine => N-formiminoglutamate => glutamate (module M00045, partly present)]
(1) L-Histidine <=> Urocanate. L-Histidine <=> Urocanate + Ammonia (R01168, EC 4.3.1.3). Catalysed by histidine ammonia-lyase: hutH (GVO57_12985).
(2) Urocanate <=> 4-Imidazolone-5-propanoate. 4-Imidazolone-5-propanoate <=> Urocanate + H2O (R02914, EC 4.2.1.49). Catalysed by urocanate hydratase: GVO57_12975.
(3) 4-Imidazolone-5-propanoate <=> N-Formimino-L-glutamate. 4-Imidazolone-5-propanoate + H2O <=> N-Formimino-L-glutamate (R02288, EC 3.5.2.7). Catalysed by imidazolonepropionase: GVO57_12990.
(4) N-Formimino-L-glutamate <=> N-Formyl-L-glutamate. Reaction R02286. No gene is listed for this step.
(5) N-Formyl-L-glutamate <=> L-Glutamate. N-Formyl-L-glutamate + H2O <=> Formate + L-Glutamate (R00525, EC 3.5.1.68). Catalysed by N-formylglutamate deformylase: hutG (GVO57_12980).

[Adenine ribonucleotide degradation, AMP => Urate (module M00958, partly present)]
(1) AMP <=> IMP. Reaction R00181. No gene is listed for this step.
(2) IMP <=> Inosine. IMP + H2O <=> Inosine + Orthophosphate (R01126, EC 3.1.3.5). Catalysed by 5'/3'-nucleotidase: surE (GVO57_00360).
(3) From the substrate of step 1: AMP <=> Adenosine. AMP + H2O <=> Adenosine + Orthophosphate (R00183, EC 3.1.3.5). Catalysed by 5'/3'-nucleotidase: surE.
(4) Adenosine <=> Inosine. Adenosine + H2O <=> Inosine + Ammonia (R01560, EC 3.5.4.4). Catalysed by purine-nucleoside/S-methyl-5'-thioadenosine phosphorylase / adenosine deaminase: pgeF (GVO57_11950).
(5) Inosine <=> Hypoxanthine. Inosine + Orthophosphate <=> Hypoxanthine + alpha-D-Ribose 1-phosphate (R01863, EC 2.4.2.1). Catalysed by purine-nucleoside/S-methyl-5'-thioadenosine phosphorylase / adenosine deaminase: pgeF.
(6) Hypoxanthine <=> Xanthine. Reaction R01768 or R01769. No gene is listed for this step.
(7) Xanthine <=> Urate. Reaction R02103 or R02107. No gene is listed for this step.

[Thiamine biosynthesis, archaea, AIR (+ NAD+) => TMP/TPP (module M00896, partly present)]
(1) Glycine + NAD+ <=> ADP-5-ethyl-4-methylthiazole-2-carboxylate. Reaction R12026. No gene is listed for this step.
(2) ADP-5-ethyl-4-methylthiazole-2-carboxylate <=> 2-(2-Carboxy-4-methylthiazol-5-yl)ethyl phosphate. Reaction R10711. No gene is listed for this step.
(3) New starting compound: Aminoimidazole ribotide <=> 4-Amino-2-methyl-5-(phosphooxymethyl)pyrimidine. Aminoimidazole ribotide + S-Adenosyl-L-methionine <=> 4-Amino-2-methyl-5-(phosphooxymethyl)pyrimidine + 5'-Deoxyadenosine + L-Methionine + Formate + CO (R03472, EC 4.1.99.17). Catalysed by phosphomethylpyrimidine synthase: thiC (GVO57_02575).
(4) 4-Amino-2-methyl-5-(phosphooxymethyl)pyrimidine <=> 4-Amino-5-hydroxymethyl-2-methylpyrimidine diphosphate. ATP + 4-Amino-2-methyl-5-(phosphooxymethyl)pyrimidine <=> ADP + 4-Amino-5-hydroxymethyl-2-methylpyrimidine diphosphate (R04509, EC 2.7.4.7). Catalysed by hydroxymethylpyrimidine/phosphomethylpyrimidine kinase: thiD (GVO57_10165).
(5) 4-Amino-5-hydroxymethyl-2-methylpyrimidine diphosphate + 2-(2-Carboxy-4-methylthiazol-5-yl)ethyl phosphate <=> Thiamin monophosphate. 4-Amino-5-hydroxymethyl-2-methylpyrimidine diphosphate + 2-(2-Carboxy-4-methylthiazol-5-yl)ethyl phosphate <=> Thiamin monophosphate + Diphosphate + CO2 (R10712, EC 2.5.1.3). Catalysed by thiamine-phosphate pyrophosphorylase: GVO57_03310, GVO57_06990.
(6) Thiamin monophosphate <=> Thiamin diphosphate. ATP + Thiamin monophosphate <=> ADP + Thiamin diphosphate (R00617, EC 2.7.4.16). Catalysed by thiamine-monophosphate kinase: thiL (GVO57_02435).

[Spirilloxanthin biosynthesis, bacteria, lycopene => spirilloxanthin (module M01039, partly present)]
(1) Lycopene <=> 1-Hydroxy-1,2-dihydrolycopene. Reaction R07519. No gene is listed for this step.
(2) 1-Hydroxy-1,2-dihydrolycopene <=> 3,4-Dehydrorhodopin. 1-Hydroxy-1,2-dihydrolycopene + Acceptor <=> 3,4-Dehydrorhodopin + Reduced acceptor (R07520, EC 1.3.99.27). Catalysed by 1-hydroxycarotenoid 3,4-desaturase: crtI (GVO57_11645).
(3) 3,4-Dehydrorhodopin <=> Anhydrorhodovibrin. 3,4-Dehydrorhodopin + S-Adenosyl-L-methionine <=> Anhydrorhodovibrin + S-Adenosyl-L-homocysteine (R07521, EC 2.1.1.210). Catalysed by demethylspheroidene O-methyltransferase: GVO57_11640.
(4) Anhydrorhodovibrin <=> Rhodovibrin. Reaction R07522. No gene is listed for this step.
(5) Rhodovibrin <=> Hydroxyspirilloxanthin (R07523, EC 1.3.99.27). Catalysed by 1-hydroxycarotenoid 3,4-desaturase: crtI.
(6) Hydroxyspirilloxanthin <=> Spirilloxanthin. Hydroxyspirilloxanthin + S-Adenosyl-L-methionine <=> Spirilloxanthin + S-Adenosyl-L-homocysteine (R07524, EC 2.1.1.210). Catalysed by demethylspheroidene O-methyltransferase: GVO57_11640.

[Phenylalanine biosynthesis, chorismate => phenylpyruvate => phenylalanine (module M00024, partly present)]
(1) Chorismate <=> Prephenate (R01715, EC 5.4.99.5). Catalysed by chorismate mutase: GVO57_04870.
(2) Prephenate <=> Phenylpyruvate. Prephenate <=> Phenylpyruvate + H2O + CO2 (R01373, EC 4.2.1.51). Catalysed by prephenate dehydratase: GVO57_02745.
(3) Phenylpyruvate <=> L-Phenylalanine. L-Phenylalanine + 2-Oxoglutarate <=> Phenylpyruvate + L-Glutamate (R00694, EC 2.6.1.1, 2.6.1.9). Catalysed by aspartate aminotransferase: GVO57_01300; histidinol-phosphate aminotransferase: GVO57_06805.

[Pyrimidine ribonucleotide biosynthesis, UMP => UDP/UTP,CDP/CTP (module M00052, partly present)]
(1) UMP <=> UDP. ATP + UMP <=> ADP + UDP (R00158, EC 2.7.4.22). Catalysed by uridylate kinase: GVO57_10740.
(2) UDP <=> UTP. ATP + UDP <=> ADP + UTP (R00156, EC 2.7.4.6). Catalysed by nucleoside-diphosphate kinase: GVO57_12670.
(3) UTP <=> CTP. Reaction R00571 or R00573. No gene is listed for this step.
(4) CTP <=> CDP. ATP + CDP <=> ADP + CTP (R00570, EC 2.7.4.6). Catalysed by nucleoside-diphosphate kinase: GVO57_12670.

[Pantothenate biosynthesis, valine/L-aspartate => pantothenate (module M00119, partly present)]
(1) L-Valine <=> 3-Methyl-2-oxobutanoic acid. Reaction R01214 (GVO57_12300), as in step 5 of module M00019.
(2) 3-Methyl-2-oxobutanoic acid <=> 2-Dehydropantoate. 5,10-Methylenetetrahydrofolate + 3-Methyl-2-oxobutanoic acid + H2O <=> Tetrahydrofolate + 2-Dehydropantoate (R01226, EC 2.1.2.11). Catalysed by 3-methyl-2-oxobutanoate hydroxymethyltransferase: panB (GVO57_07780).
(3) 2-Dehydropantoate <=> (R)-Pantoate. Reaction R02472. No gene is listed for this step.
(4) New starting compound: L-Aspartate <=> beta-Alanine. Reaction R00489. No gene is listed for this step.
(5) (R)-Pantoate + beta-Alanine <=> Pantothenate. ATP + (R)-Pantoate + beta-Alanine <=> AMP + Diphosphate + Pantothenate (R02473, EC 6.3.2.1). Catalysed by pantoate--beta-alanine ligase: GVO57_01235.

[Coenzyme A biosynthesis, pantothenate => CoA (module M00120, partly present)]
(1) Pantothenate <=> D-4'-Phosphopantothenate. ATP + Pantothenate <=> ADP + D-4'-Phosphopantothenate (R03018, EC 2.7.1.33). Catalysed by type III pantothenate kinase: GVO57_07095.
(2) D-4'-Phosphopantothenate <=> (R)-4'-Phosphopantothenoyl-L-cysteine. Reaction R04230 or R04231. No gene is listed for this step.
(3) (R)-4'-Phosphopantothenoyl-L-cysteine <=> Pantetheine 4'-phosphate. Reaction R03269. No gene is listed for this step.
(4) Pantetheine 4'-phosphate <=> Dephospho-CoA. ATP + Pantetheine 4'-phosphate <=> Diphosphate + Dephospho-CoA (R03035, EC 2.7.7.3). Catalysed by pantetheine-phosphate adenylyltransferase: coaD (GVO57_04835).
(5) Dephospho-CoA <=> CoA. ATP + Dephospho-CoA <=> ADP + CoA (R00130, EC 2.7.1.24). Catalysed by dephospho-CoA kinase: coaE (GVO57_03410).

[Biotin biosynthesis, pimeloyl-ACP/CoA => biotin (module M00123, partly present)]
(1) Pimeloyl-[acyl-carrier protein] <=> 8-Amino-7-oxononanoate. Pimeloyl-[acyl-carrier protein] + L-Alanine <=> 8-Amino-7-oxononanoate + Acyl-carrier protein + CO2 (R10124, EC 2.3.1.47). Catalysed by 8-amino-7-oxononanoate synthase: GVO57_05540.
(2) New starting compound: Pimeloyl-CoA <=> 8-Amino-7-oxononanoate. Pimeloyl-CoA + L-Alanine <=> 8-Amino-7-oxononanoate + CoA + CO2 (R03210, EC 2.3.1.47). Catalysed by 8-amino-7-oxononanoate synthase: GVO57_05540.
(3) 8-Amino-7-oxononanoate <=> 7,8-Diaminononanoate. Reaction R03231. No gene is listed for this step.
(4) 7,8-Diaminononanoate <=> Dethiobiotin. Reaction R03182. No gene is listed for this step.
(5) Dethiobiotin <=> Biotin. Dethiobiotin + Sulfur donor + 2 S-Adenosyl-L-methionine + 2 e- + 2 H+ <=> Biotin + 2 L-Methionine + 2 5'-Deoxyadenosine (R01078, EC 2.8.1.6). Catalysed by biotin synthase: bioB (GVO57_12180).

[C4-dicarboxylic acid cycle, phosphoenolpyruvate carboxykinase type (module M00170, partly present)]
(1) Phosphoenolpyruvate <=> Oxaloacetate. Orthophosphate + Oxaloacetate <=> H2O + Phosphoenolpyruvate + CO2 (R00345, EC 4.1.1.31). Catalysed by phosphoenolpyruvate carboxylase: GVO57_00790.
(2) Oxaloacetate <=> L-Aspartate. L-Aspartate + 2-Oxoglutarate <=> Oxaloacetate + L-Glutamate (R00355, EC 2.6.1.1). Catalysed by aspartate aminotransferase: GVO57_01300.
(3) L-Aspartate <=> Oxaloacetate. Reaction R00355 (GVO57_01300), as in step 2 of module M00170.
(4) Oxaloacetate <=> Phosphoenolpyruvate. Reaction R00341 (GVO57_08330), as in step 1 of module M00003.

[Isoleucine biosynthesis, pyruvate => 2-oxobutanoate (module M00535, partly present)]
(1) Pyruvate <=> (R)-2-Methylmalate. Reaction R07399. No gene is listed for this step.
(2) (R)-2-Methylmalate <=> 2-Methylmaleate. (R)-2-Methylmalate <=> 2-Methylmaleate + H2O (R03896, EC 4.2.1.35). Catalysed by 3-isopropylmalate/(R)-2-methylmalate dehydratase large subunit: leuC (GVO57_11450); 3-isopropylmalate/(R)-2-methylmalate dehydratase small subunit: leuD (GVO57_11445).
(3) 2-Methylmaleate <=> D-erythro-3-Methylmalate. 2-Methylmaleate + H2O <=> D-erythro-3-Methylmalate (R03898, EC 4.2.1.35). Catalysed by 3-isopropylmalate/(R)-2-methylmalate dehydratase large subunit: leuC; 3-isopropylmalate/(R)-2-methylmalate dehydratase small subunit: leuD.
(4) D-erythro-3-Methylmalate <=> 2-Oxobutanoate. 2-Oxobutanoate + CO2 + NADH + H+ <=> D-erythro-3-Methylmalate + NAD+ (R00994, EC 1.1.1.85). Catalysed by 3-isopropylmalate dehydrogenase: leuB (GVO57_08425).

[Leucine biosynthesis, 2-oxoisovalerate => 2-oxoisocaproate (module M00432, partly present)]
(1) 3-Methyl-2-oxobutanoic acid + Acetyl-CoA <=> alpha-Isopropylmalate. Reaction R01213. No gene is listed for this step.
(2) alpha-Isopropylmalate => (2R,3S)-3-Isopropylmalate. alpha-Isopropylmalate <=> 2-Isopropylmaleate + H2O (R03968, EC 4.2.1.33). Catalysed by 3-isopropylmalate/(R)-2-methylmalate dehydratase large subunit: leuC; 3-isopropylmalate/(R)-2-methylmalate dehydratase small subunit: leuD. Then: (2R,3S)-3-Isopropylmalate <=> 2-Isopropylmaleate + H2O (R04001, EC 4.2.1.33). Catalysed by 3-isopropylmalate/(R)-2-methylmalate dehydratase large subunit: leuC; 3-isopropylmalate/(R)-2-methylmalate dehydratase small subunit: leuD.
(3) (2R,3S)-3-Isopropylmalate <=> 4-Methyl-2-oxopentanoate. (2R,3S)-3-Isopropylmalate + NAD+ <=> (2S)-2-Isopropyl-3-oxosuccinate + NADH + H+ (R04426, EC 1.1.1.85). Catalysed by 3-isopropylmalate dehydrogenase: leuB. Then: 4-Methyl-2-oxopentanoate + CO2 <=> (2S)-2-Isopropyl-3-oxosuccinate (R01652). Non-enzymatic.

[Fatty acid biosynthesis, initiation (module M00082, partly present)]
(1) Acetyl-CoA <=> Malonyl-CoA. ATP + Acetyl-CoA + HCO3- <=> ADP + Orthophosphate + Malonyl-CoA (R00742, EC 6.4.1.2). Catalysed by acetyl-CoA carboxylase, biotin carboxylase subunit: accC (GVO57_09190); acetyl-CoA carboxylase carboxyl transferase subunit alpha: GVO57_09300; acetyl-CoA carboxylase carboxyl transferase subunit beta: GVO57_12590; acetyl-CoA carboxylase biotin carboxyl carrier protein: accB (GVO57_09195).
(2) Malonyl-CoA <=> Malonyl-[acyl-carrier protein]. Reaction R01626. No gene is listed for this step.
(3) From the substrate of step 1: Acetyl-CoA <=> Acetyl-[acyl-carrier protein]. Reaction R01624. No gene is listed for this step.
(4) Acetyl-[acyl-carrier protein] + Malonyl-[acyl-carrier protein] <=> Acetoacetyl-[acp]. Reaction R04355 (fabF), as in step 1 of module M00083.
  Alternative to steps 3-4: Acetyl-CoA + Malonyl-[acyl-carrier protein] <=> Acetoacetyl-[acp]. Acetyl-CoA + Malonyl-[acyl-carrier protein] <=> Acetoacetyl-[acp] + CoA + CO2 (R10707, EC 2.3.1.180). Catalysed by 3-oxoacyl-[acyl-carrier-protein] synthase III: fabH (GVO57_02215).

[Ketone body biosynthesis, acetyl-CoA => acetoacetate/3-hydroxybutyrate/acetone (module M00088, partly present)]
(1) Acetyl-CoA <=> Acetoacetyl-CoA. 2 Acetyl-CoA <=> CoA + Acetoacetyl-CoA (R00238, EC 2.3.1.9). Catalysed by acetyl-CoA C-acetyltransferase: GVO57_02130, GVO57_07125, GVO57_10875, GVO57_10880, GVO57_12005, GVO57_12790.
(2) Acetoacetyl-CoA + Acetyl-CoA <=> (S)-3-Hydroxy-3-methylglutaryl-CoA. Reaction R01978. No gene is listed for this step.
(3) (S)-3-Hydroxy-3-methylglutaryl-CoA <=> Acetoacetate + Acetyl-CoA. Reaction R01360 (GVO57_01815), as in step 8 of module M00036.
